# Cardiolipin Biosynthesis CL(10:0/14:0/14:0/14:0) (SMP0177424, PW179116)

Organism: Homo sapiens
Category: Metabolic

## Description
Cardiolipin (CL) is an important component of the inner mitochondrial membrane where it constitutes about 20% of the total lipid composition. It is essential for the optimal function of numerous enzymes that are involved in mitochondrial energy metabolism (Wikipedia). Cardiolipin biosynthesis occurs mainly in the mitochondria, but there also exists an alternative synthesis route for CDP-diacylglycerol that takes place in the endoplasmic reticulum. This second route may supplement this pathway. All membrane-localized enzymes are coloured dark green in the image. First, dihydroxyacetone phosphate (or glycerone phosphate) from glycolysis is used by the cytosolic enzyme glycerol-3-phosphate dehydrogenase [NAD(+)] to synthesize sn-glycerol 3-phosphate. Second, the mitochondrial outer membrane enzyme glycerol-3-phosphate acyltransferase esterifies an acyl-group to the sn-1 position of sn-glycerol 3-phosphate to form 1-acyl-sn-glycerol 3-phosphate (lysophosphatidic acid or LPA). Third, the enzyme 1-acyl-sn-glycerol-3-phosphate acyltransferase converts LPA into phosphatidic acid (PA or 1,2-diacyl-sn-glycerol 3-phosphate) by esterifying an acyl-group to the sn-2 position of the glycerol backbone. PA is then transferred to the inner mitochondrial membrane to continue cardiolipin synthesis. Fourth, magnesium-dependent phosphatidate cytidylyltransferase catalyzes the conversion of PA into CDP-diacylglycerol. Fifth, CDP-diacylglycerol--glycerol-3-phosphate 3-phosphatidyltransferase synthesizes phosphatidylglycerophosphate (PGP). Sixth, phosphatidylglycerophosphatase and protein-tyrosine phosphatase dephosphorylates PGP to form phosphatidylglycerol (PG). Last, cardiolipin synthase catalyzes the synthesis of cardiolipin by transferring a phosphatidyl group from a second CDP-diacylglycerol to PG. It requires a divalent metal cation cofactor.

## Reactions among these elements
1. Dihydroxyacetone phosphate + NADH => Glycerol 3-phosphate + NAD; enzyme: Glycerol-3-phosphate dehydrogenase [NAD(+)], cytoplasmic (GPD1)
2. Decanoyl-CoA + Glycerol 3-phosphate => Coenzyme A + LysoPA(10:0/0:0); enzyme: Glycerol-3-phosphate acyltransferase (GPAM), glycerol-3-phosphate acyltransferase
3. LysoPA(10:0/0:0) + Tetradecanoyl-CoA  => Coenzyme A + PA(10:0/14:0); enzyme: 1-Acyl-sn-glycerol-3-phosphate acyltransferase epsilon

## Proteins
Glycerol-3-phosphate dehydrogenase [NAD(+)], cytoplasmic (GPD1, P21695); 1-Acyl-sn-glycerol-3-phosphate acyltransferase epsilon (AGPAT5, Q9NUQ2); Phosphatidate cytidylyltransferase 2 (CDS2, O95674); CDP-diacylglycerol--glycerol-3-phosphate 3-phosphatidyltransferase, mitochondrial (PGS1, Q32NB8); Phosphatidylglycerophosphatase and protein-tyrosine phosphatase 1 (PTPMT1, Q8WUK0); Cardiolipin synthase (CRLS1, Q9UJA2); Glycerol-3-phosphate acyltransferase

## Genes in the diagram
GPAM

## Metabolites
CDP-DG(10:0/14:0); CDP-DG(14:0/14:0); Coenzyme A; Cytidine monophosphate; Cytidine triphosphate; Decanoyl-CoA; Dihydroxyacetone phosphate; Glycerol 3-phosphate; Hydrogen Ion; LysoPA(10:0/0:0); NAD; NADH; PA(10:0/14:0); PG(16:0/16:0); PGP(10:0/14:0); Phosphate; Pyrophosphate; Tetradecanoyl-CoA ; Water

## References
PMID 16678169, PMID 21173190, PMID 22409430, PMID 18238778, PMID 24549054, PMID 7772607, PMID 14702039, PMID 17974005